AGORA2 Streptococcus agalactiae GB00557: Tyrosine metabolism
Organism: Streptococcus agalactiae GB00557
3 reactions and 9 genes.

reaction | equation | compartment | EC | gene rule | PMID
34DHOXPEGOX: 3, 4-Dihydroxyphenylethyleneglycol:NAD+ Oxidoreductase | 3,4-Dihydroxymandelaldehyde + H+ + NADH <=> 3,4-Dihydroxyphenylethyleneglycol + NAD+ | cytosol | 1.1.1.1 | SAG0329_RS114690 or SAG0329_RS114695 or QOR44_RS07990 [WP_001200719.1] | -
PTPT: ATP:[protein]-L-tyrosine O-phosphotransferase (receptor-type) | ATP + H+ + Protein tyrosine <=> Protein Tyrosine Phosphate + ADP | cytosol | - | WP_000728122.1 or WP_001215130.1 or WP_000620978.1 or WP_000162290.1 | -
TYRTA: Tyrosine Transaminase | 2-Oxoglutarate + L-tyrosine <=> 3-(4-hydroxyphenyl)pyruvate + L-glutamate | cytosol | 2.6.1.1, 2.6.1.5, 2.6.1.57, 2.6.1.9 | 1154920.3.1266_18.peg or 1154920.3.1371_21.peg | -